# Metabolic pathways - Canis lupus dingo (dingo) (part 4 of 14)
KEGG pathway clud01100
Organism: Canis lupus dingo (dingo) (Eukaryotes > Animals > Mammals > Carnivora)
Projected from a reference pathway through KEGG orthologs, so not all of it need apply to this organism.

[Tyrosine degradation, tyrosine => homogentisate (module M00044, complete in this genome)]
(1) L-Tyrosine <=> 3-(4-Hydroxyphenyl)pyruvate. L-Tyrosine + 2-Oxoglutarate <=> 3-(4-Hydroxyphenyl)pyruvate + L-Glutamate (R00734, EC 2.6.1.1, 2.6.1.5). Catalysed by tyrosine aminotransferase: TAT; aspartate aminotransferase, cytoplasmic: GOT1L1 (112647995), GOT1 (112672175); aspartate aminotransferase, mitochondrial: GOT2 (112659960). Alternatively: L-Tyrosine + H2O + Oxygen <=> 3-(4-Hydroxyphenyl)pyruvate + Ammonia + Hydrogen peroxide (R00729, EC 1.4.3.2). Catalysed by L-amino-acid oxidase: 112642246, IL4I1 (112645120).
(2) 3-(4-Hydroxyphenyl)pyruvate <=> Homogentisate. 3-(4-Hydroxyphenyl)pyruvate + Oxygen <=> Homogentisate + CO2 (R02521, EC 1.13.11.27). Catalysed by 4-hydroxyphenylpyruvate dioxygenase: HPD (112676502).
(3) Homogentisate <=> 4-Maleylacetoacetate. Homogentisate + Oxygen <=> 4-Maleylacetoacetate (R02519, EC 1.13.11.5). Catalysed by homogentisate 1,2-dioxygenase: HGD (112677469).
(4) 4-Maleylacetoacetate <=> 4-Fumarylacetoacetate (R03181, EC 5.2.1.2). Catalysed by maleylacetoacetate isomerase: GSTZ1 (112656919).
(5) 4-Fumarylacetoacetate <=> Acetoacetate + Fumarate. Acetoacetate + Fumarate <=> 4-Fumarylacetoacetate + H2O (R01364, EC 3.7.1.2). Catalysed by fumarylacetoacetase: FAH (112653499).

[Citrate cycle, second carbon oxidation, 2-oxoglutarate => oxaloacetate (module M00011, complete in this genome)]
(1) 2-Oxoglutarate + Enzyme N6-(lipoyl)lysine => [Dihydrolipoyllysine-residue succinyltransferase] S-succinyldihydrolipoyllysine. 2-Oxoglutarate + Thiamin diphosphate <=> 3-Carboxy-1-hydroxypropyl-ThPP + CO2 (R00621, EC 1.2.4.2). Catalysed by 2-oxoglutarate dehydrogenase E1 component: OGDH (112650823), OGDHL (112671990). Then: 3-Carboxy-1-hydroxypropyl-ThPP + Enzyme N6-(lipoyl)lysine <=> [Dihydrolipoyllysine-residue succinyltransferase] S-succinyldihydrolipoyllysine + Thiamin diphosphate (R03316, EC 1.2.4.2). Catalysed by 2-oxoglutarate dehydrogenase E1 component: OGDH, OGDHL. Alternatively: 2-Oxoglutarate + Enzyme N6-(lipoyl)lysine <=> [Dihydrolipoyllysine-residue succinyltransferase] S-succinyldihydrolipoyllysine + CO2 (R01700, EC 1.2.4.2). Catalysed by 2-oxoglutarate dehydrogenase E1 component: OGDH, OGDHL.
(2) [Dihydrolipoyllysine-residue succinyltransferase] S-succinyldihydrolipoyllysine => Succinyl-CoA + Enzyme N6-(dihydrolipoyl)lysine. Succinyl-CoA + Enzyme N6-(dihydrolipoyl)lysine <=> CoA + [Dihydrolipoyllysine-residue succinyltransferase] S-succinyldihydrolipoyllysine (R02570, EC 2.3.1.61). Catalysed by 2-oxoglutarate dehydrogenase E2 component (dihydrolipoamide succinyltransferase): DLST.
(3) Enzyme N6-(dihydrolipoyl)lysine <=> Enzyme N6-(lipoyl)lysine. Reaction R07618 (DLD), as in step 7 of module M00032.
(4) Succinyl-CoA <=> Succinate. GTP + Succinate + CoA <=> GDP + Orthophosphate + Succinyl-CoA (R00432, EC 6.2.1.4). Catalysed by succinyl-CoA synthetase alpha subunit: SUCLG1 (112664293); succinyl-CoA synthetase beta subunit: SUCLG2 (112666042), SUCLA2 (112678893). Alternatively: ITP + Succinate + CoA <=> IDP + Orthophosphate + Succinyl-CoA (R00727, EC 6.2.1.4). Catalysed by succinyl-CoA synthetase alpha subunit: SUCLG1; succinyl-CoA synthetase beta subunit: SUCLG2, SUCLA2.
(5) Succinate <=> Fumarate. Quinone + Succinate <=> Hydroquinone + Fumarate (R02164, EC 1.3.5.1). Catalysed by succinate dehydrogenase (ubiquinone) flavoprotein subunit: SDHA (112662906); succinate dehydrogenase (ubiquinone) iron-sulfur subunit: SDHB (112660061), 112675119; succinate dehydrogenase (ubiquinone) cytochrome b560 subunit: SDHC (112643036); succinate dehydrogenase (ubiquinone) membrane anchor subunit: SDHD (112671340).
(6) Fumarate <=> (S)-Malate. (S)-Malate <=> Fumarate + H2O (R01082, EC 4.2.1.2). Catalysed by fumarate hydratase, class II: FH (112648718).
(7) (S)-Malate <=> Oxaloacetate. (S)-Malate + NAD+ <=> Oxaloacetate + NADH + H+ (R00342, EC 1.1.1.37). Catalysed by malate dehydrogenase: MDH1 (112673467); malate dehydrogenase: MDH2 (112646170), 112654398, 112655764, 112664941, 112669446.

[Tetrahydrobiopterin biosynthesis, GTP => BH4 (module M00842, complete in this genome)]
(1) GTP <=> Formamidopyrimidine nucleoside triphosphate. GTP + H2O <=> Formamidopyrimidine nucleoside triphosphate (R00428, EC 3.5.4.16). Catalysed by GTP cyclohydrolase IA: GCH1 (112657354).
(2) Formamidopyrimidine nucleoside triphosphate <=> 2,5-Diaminopyrimidine nucleoside triphosphate. Formamidopyrimidine nucleoside triphosphate + H2O <=> 2,5-Diaminopyrimidine nucleoside triphosphate + Formate (R05046, EC 3.5.4.16). Catalysed by GTP cyclohydrolase IA: GCH1.
(3) 2,5-Diaminopyrimidine nucleoside triphosphate <=> 2,5-Diamino-6-(5'-triphosphoryl-3',4'-trihydroxy-2'-oxopentyl)-amino-4-oxopyrimidine (R05048, EC 3.5.4.16). Catalysed by GTP cyclohydrolase IA: GCH1.
(4) 2,5-Diamino-6-(5'-triphosphoryl-3',4'-trihydroxy-2'-oxopentyl)-amino-4-oxopyrimidine <=> 7,8-Dihydroneopterin 3'-triphosphate. 7,8-Dihydroneopterin 3'-triphosphate + H2O <=> 2,5-Diamino-6-(5'-triphosphoryl-3',4'-trihydroxy-2'-oxopentyl)-amino-4-oxopyrimidine (R04639, EC 3.5.4.16). Catalysed by GTP cyclohydrolase IA: GCH1.
(5) 7,8-Dihydroneopterin 3'-triphosphate <=> 6-Pyruvoyltetrahydropterin. 7,8-Dihydroneopterin 3'-triphosphate <=> 6-Pyruvoyltetrahydropterin + Triphosphate (R04286, EC 4.2.3.12). Catalysed by 6-pyruvoyltetrahydropterin/6-carboxytetrahydropterin synthase: PTS (112671332).
(6) 6-Pyruvoyltetrahydropterin <=> Tetrahydrobiopterin. Tetrahydrobiopterin + 2 NADP+ <=> 6-Pyruvoyltetrahydropterin + 2 NADPH + 2 H+ (R08208, EC 1.1.1.153). Catalysed by sepiapterin reductase: SPR (112664205).

[Pyrimidine deoxyribonucleotide biosynthesis, UDP => dTTP (module M00938, complete in this genome)]
(1) UDP <=> dUDP. Reaction R02018 (RRM1, RRM2B, RRM2), as in step 7 of module M00053.
(2) dUDP <=> dUTP. Reaction R02331 (NME4, 112641977, 112645653, 112646098, 112655276, 112655277, 112657178, NME7, NME6, 112667415, 112678922, NME3, AK9), as in step 8 of module M00053.
(3) dUTP <=> dUMP. dUTP + H2O <=> dUMP + Diphosphate (R02100, EC 3.6.1.23). Catalysed by dUTP diphosphatase: DUT (112675968).
(4) dUMP <=> dTMP. dUMP + 5,10-Methylenetetrahydrofolate <=> Dihydrofolate + dTMP (R02101, EC 2.1.1.45). Catalysed by thymidylate synthase: TYMS (112647993).
(5) dTMP <=> dTDP. ATP + dTMP <=> ADP + dTDP (R02094, EC 2.7.4.9). Catalysed by dTMP kinase: DTYMK (112670043).
(6) dTDP <=> dTTP. ATP + dTDP <=> ADP + dTTP (R02093, EC 2.7.4.6). Catalysed by nucleoside-diphosphate kinase: NME4, 112641977, 112645653, 112646098, 112655276, 112655277, 112657178, NME7, NME6, 112667415, 112678922, NME3; adenylate/nucleoside-diphosphate kinase: AK9.

[CMP-Neu5Ac/Neu5Gc biosynthesis, animals, UDP-GlcNAc => CMP-Neu5Ac => CMP-Neu5Gc (module M00955, complete in this genome)]
(1) UDP-N-acetyl-alpha-D-glucosamine <=> N-Acetyl-D-mannosamine. UDP-N-acetyl-alpha-D-glucosamine + H2O <=> N-Acetyl-D-mannosamine + UDP (R00414, EC 3.2.1.183). Catalysed by bifunctional UDP-N-acetylglucosamine 2-epimerase / N-acetylmannosamine kinase: GNE (112649779).
(2) N-Acetyl-D-mannosamine <=> N-Acetyl-D-mannosamine 6-phosphate. ATP + N-Acetyl-D-mannosamine <=> ADP + N-Acetyl-D-mannosamine 6-phosphate (R02705, EC 2.7.1.60). Catalysed by bifunctional UDP-N-acetylglucosamine 2-epimerase / N-acetylmannosamine kinase: GNE.
(3) N-Acetyl-D-mannosamine 6-phosphate <=> N-Acetylneuraminate 9-phosphate. N-Acetylneuraminate 9-phosphate + Orthophosphate <=> N-Acetyl-D-mannosamine 6-phosphate + Phosphoenolpyruvate + H2O (R04435, EC 2.5.1.56, 2.5.1.57). Catalysed by sialic acid synthase: NANS (112649641).
(4) N-Acetylneuraminate 9-phosphate <=> N-Acetylneuraminate. N-Acetylneuraminate 9-phosphate + H2O <=> N-Acetylneuraminate + Orthophosphate (R01805, EC 3.1.3.29). Catalysed by N-acylneuraminate-9-phosphatase: 112642715, NANP (112668844).
(5) N-Acetylneuraminate <=> CMP-N-acetylneuraminate. CTP + N-Acetylneuraminate <=> Diphosphate + CMP-N-acetylneuraminate (R01117, EC 2.7.7.43). Catalysed by N-acylneuraminate/3-deoxy-D-glycero-D-galacto-nononate cytidylyltransferase: CMAS (112665512).
(6) CMP-N-acetylneuraminate <=> CMP-N-glycoloylneuraminate. CMP-N-acetylneuraminate + 2 Ferrocytochrome b5 + Oxygen + 2 H+ <=> CMP-N-glycoloylneuraminate + 2 Ferricytochrome b5 + H2O (R01115, EC 1.14.18.2). Catalysed by CMP-N-acetylneuraminate monooxygenase: 112657055.

[C19-Steroid hormone biosynthesis, pregnenolone => testosterone => dihydrotestosterone (module M00976, complete in this genome)]
(1) Pregnenolone <=> 17alpha-Hydroxypregnenolone. Reaction R03783 (112672259), as in step 1 of module M00977.
(2) 17alpha-Hydroxypregnenolone <=> Dehydroepiandrosterone. Reaction R08517 (112672259), as in step 2 of module M00110.
(3) Dehydroepiandrosterone <=> Androstenedione. Reaction R01837 (112664108), as in step 3 of module M00110.
(4) Androstenedione <=> Testosterone. Testosterone + NAD+ <=> Androstenedione + NADH + H+ (R01836, EC 1.1.1.239, 1.1.1.51). Catalysed by aldo-keto reductase family 1 member C3: 112658979; 17beta-estradiol 17-dehydrogenase / 3alpha(17beta)-hydroxysteroid dehydrogenase (NAD+): HSD17B2 (112646725); 17beta-estradiol 17-dehydrogenase / all-trans-retinol dehydrogenase (NAD+) / 3alpha(17beta)-hydroxysteroid dehydrogenase (NAD+): HSD17B6; 17beta-estradiol 17-dehydrogenase / 3alpha(17beta)-hydroxysteroid dehydrogenase (NAD+) / 3-oxoacyl-[acyl-carrier protein] reductase alpha subunit: HSD17B8 (112641399). Alternatively: Testosterone + NADP+ <=> Androstenedione + NADPH + H+ (R01838, EC 1.1.1.51, 1.1.1.64). Catalysed by aldo-keto reductase family 1 member C3: 112658979; testosterone 17beta-dehydrogenase (NADP+): HSD17B3.
(5) Testosterone <=> Dihydrotestosterone. Dihydrotestosterone + NADP+ <=> Testosterone + NADPH + H+ (R02497, EC 1.3.1.22). Catalysed by 3-oxo-5-alpha-steroid 4-dehydrogenase 1: SRD5A1; 3-oxo-5-alpha-steroid 4-dehydrogenase 2: SRD5A2 (112664568); 3-oxo-5-alpha-steroid 4-dehydrogenase 3 / polyprenol reductase: SRD5A3 (112652140).

[C21-Steroid hormone biosynthesis, progesterone => cortisol/cortisone (module M00109, complete in this genome)]
(1) Progesterone <=> 17alpha-Hydroxyprogesterone. Progesterone + [Reduced NADPH---hemoprotein reductase] + Oxygen <=> 17alpha-Hydroxyprogesterone + [Oxidized NADPH---hemoprotein reductase] + H2O (R02211, EC 1.14.14.19). Catalysed by steroid 17alpha-monooxygenase / 17alpha-hydroxyprogesterone deacetylase: 112672259.
(2) 17alpha-Hydroxyprogesterone <=> 11-Deoxycortisol. 17alpha-Hydroxyprogesterone + [Reduced NADPH---hemoprotein reductase] + Oxygen <=> 11-Deoxycortisol + [Oxidized NADPH---hemoprotein reductase] + H2O (R03326, EC 1.14.14.16). Catalysed by steroid 21-monooxygenase: 112641338.
(3) 11-Deoxycortisol <=> Cortisol. 11-Deoxycortisol + 2 Reduced ferredoxin + Oxygen + 2 H+ <=> Cortisol + 2 Oxidized ferredoxin + H2O (R02843, EC 1.14.15.4). Catalysed by steroid 11beta-monooxygenase: 112662131.
(4) Cortisol <=> Cortisone. Cortisol + NAD+ <=> Cortisone + NADH + H+ (R02834, EC 1.1.1.-). Catalysed by corticosteroid 11-beta-dehydrogenase isozyme 2: HSD11B2 (112646491). Alternatively: Cortisol + NADP+ <=> Cortisone + NADPH + H+ (R02836, EC 1.1.1.146). Catalysed by corticosteroid 11-beta-dehydrogenase isozyme 1: HSD11B1 (112648344), HSD11B1L (112666337).

[Urea cycle (module M00029, complete in this genome)]
(1) Ammonia <=> Carbamoyl phosphate. 2 ATP + Ammonia + CO2 + H2O <=> 2 ADP + Orthophosphate + Carbamoyl phosphate (R00149, EC 6.3.4.16). Catalysed by carbamoyl-phosphate synthase (ammonia): CPS1 (112656390).
(2) Carbamoyl phosphate + L-Ornithine <=> L-Citrulline. Carbamoyl phosphate + L-Ornithine <=> Orthophosphate + L-Citrulline (R01398, EC 2.1.3.3). Catalysed by ornithine carbamoyltransferase: OTC (112655129).
(3) L-Citrulline + L-Aspartate <=> N-(L-Arginino)succinate. ATP + L-Citrulline + L-Aspartate <=> AMP + Diphosphate + N-(L-Arginino)succinate (R01954, EC 6.3.4.5). Catalysed by argininosuccinate synthase: ASS1 (112677335).
(4) N-(L-Arginino)succinate <=> L-Arginine + Fumarate. N-(L-Arginino)succinate <=> Fumarate + L-Arginine (R01086, EC 4.3.2.1). Catalysed by argininosuccinate lyase: ASL (112646085).
(5) L-Arginine <=> L-Ornithine + Urea. L-Arginine + H2O <=> L-Ornithine + Urea (R00551, EC 3.5.3.1). Catalysed by arginase: ARG1 (112641237), ARG2 (112657379).

[Guanine ribonucleotide biosynthesis, IMP => GDP,GTP (module M00050, complete in this genome)]
(1) IMP <=> Xanthosine 5'-phosphate. IMP + NAD+ + H2O <=> Xanthosine 5'-phosphate + NADH + H+ (R01130, EC 1.1.1.205). Catalysed by IMP dehydrogenase: IMPDH2 (112665768), IMPDH1 (112675051).
(2) Xanthosine 5'-phosphate <=> GMP. ATP + Xanthosine 5'-phosphate + Ammonia <=> AMP + Diphosphate + GMP (R01230, EC 6.3.5.2). Catalysed by GMP synthase (glutamine-hydrolysing): GMPS (112652496). Alternatively: ATP + Xanthosine 5'-phosphate + L-Glutamine + H2O <=> AMP + Diphosphate + GMP + L-Glutamate (R01231, EC 6.3.5.2). Catalysed by GMP synthase (glutamine-hydrolysing): GMPS.
(3) GMP <=> GDP. ATP + GMP <=> ADP + GDP (R00332, EC 2.7.4.8). Catalysed by guanylate kinase: GUK1 (112665307).
(4) GDP <=> GTP. ATP + GDP <=> ADP + GTP (R00330, EC 2.7.4.6). Catalysed by nucleoside-diphosphate kinase: NME4, 112641977, 112645653, 112646098, 112655276, 112655277, 112657178, NME7, NME6, 112667415, 112678922, NME3; adenylate/nucleoside-diphosphate kinase: AK9.

[Pyrimidine ribonucleotide biosynthesis, UMP => UDP/UTP,CDP/CTP (module M00052, complete in this genome)]
(1) UMP <=> UDP. ATP + UMP <=> ADP + UDP (R00158, EC 2.7.4.14). Catalysed by UMP-CMP kinase: CMPK1 (112642520); UMP-CMP kinase 2, mitochondrial: CMPK2 (112664891).
(2) UDP <=> UTP. ATP + UDP <=> ADP + UTP (R00156, EC 2.7.4.6). Catalysed by nucleoside-diphosphate kinase: NME4, 112641977, 112645653, 112646098, 112655276, 112655277, 112657178, NME7, NME6, 112667415, 112678922, NME3; adenylate/nucleoside-diphosphate kinase: AK9.
(3) UTP <=> CTP. ATP + UTP + Ammonia <=> ADP + Orthophosphate + CTP (R00571, EC 6.3.4.2). Catalysed by CTP synthase: CTPS1 (112642288), CTPS2 (112653299). Alternatively: ATP + UTP + L-Glutamine + H2O <=> ADP + Orthophosphate + CTP + L-Glutamate (R00573, EC 6.3.4.2). Catalysed by CTP synthase: CTPS1, CTPS2.
(4) CTP <=> CDP. ATP + CDP <=> ADP + CTP (R00570, EC 2.7.4.6). Catalysed by nucleoside-diphosphate kinase: NME4, 112641977, 112645653, 112646098, 112655276, 112655277, 112657178, NME7, NME6, 112667415, 112678922, NME3; adenylate/nucleoside-diphosphate kinase: AK9.

[C1-unit interconversion, eukaryotes (module M00141, complete in this genome)]
(1) Tetrahydrofolate <=> 5,10-Methylenetetrahydrofolate. 5,10-Methylenetetrahydrofolate + Glycine + H2O <=> Tetrahydrofolate + L-Serine (R00945, EC 2.1.2.1). Catalysed by glycine hydroxymethyltransferase: SHMT1 (112647265), SHMT2 (112677986).
(2) 5,10-Methylenetetrahydrofolate <=> 5,10-Methenyltetrahydrofolate. 5,10-Methylenetetrahydrofolate + NADP+ <=> 5,10-Methenyltetrahydrofolate + NADPH (R01220, EC 1.5.1.5). Catalysed by methylenetetrahydrofolate dehydrogenase (NADP+) / methenyltetrahydrofolate cyclohydrolase / formyltetrahydrofolate synthetase: MTHFD1 (112657526). Alternatively: 5,10-Methylenetetrahydrofolate + NAD+ <=> 5,10-Methenyltetrahydrofolate + NADH (R01218, EC 1.5.1.15). Catalysed by methylenetetrahydrofolate dehydrogenase(NAD+) / 5,10-methenyltetrahydrofolate cyclohydrolase: MTHFD2L (112652348), MTHFD2 (112664237).
(3) 5,10-Methenyltetrahydrofolate <=> 10-Formyltetrahydrofolate. 5,10-Methenyltetrahydrofolate + H2O <=> 10-Formyltetrahydrofolate + H+ (R01655, EC 3.5.4.9). Catalysed by methylenetetrahydrofolate dehydrogenase (NADP+) / methenyltetrahydrofolate cyclohydrolase / formyltetrahydrofolate synthetase: MTHFD1; methylenetetrahydrofolate dehydrogenase(NAD+) / 5,10-methenyltetrahydrofolate cyclohydrolase: MTHFD2L, MTHFD2.
(4) 10-Formyltetrahydrofolate <=> Tetrahydrofolate. Tetrahydrofolate + Formate + ATP <=> ADP + Orthophosphate + 10-Formyltetrahydrofolate (R00943, EC 6.3.4.3). Catalysed by methylenetetrahydrofolate dehydrogenase (NADP+) / methenyltetrahydrofolate cyclohydrolase / formyltetrahydrofolate synthetase: MTHFD1; monofunctional C1-tetrahydrofolate synthase, mitochondrial: MTHFD1L (112644303).

[Catecholamine biosynthesis, tyrosine => dopamine => noradrenaline => adrenaline (module M00042, complete in this genome)]
(1) L-Tyrosine <=> 3,4-Dihydroxy-L-phenylalanine. L-Tyrosine + Oxygen <=> 3,4-Dihydroxy-L-phenylalanine + H2O (R00731, EC 1.14.18.1). Catalysed by tyrosinase: TYR (112641956). Alternatively: Tetrahydrobiopterin + L-Tyrosine + Oxygen <=> 3,4-Dihydroxy-L-phenylalanine + Dihydrobiopterin + H2O (R01815, EC 1.14.16.2). Catalysed by tyrosine 3-monooxygenase: TH (112663223).
(2) 3,4-Dihydroxy-L-phenylalanine <=> Dopamine. 3,4-Dihydroxy-L-phenylalanine <=> Dopamine + CO2 (R02080, EC 4.1.1.28). Catalysed by aromatic-L-amino-acid/L-tryptophan decarboxylase: DDC (112661383).
(3) Dopamine <=> L-Noradrenaline. Dopamine + 2 Ascorbate + Oxygen <=> L-Noradrenaline + 2 Monodehydroascorbate + H2O (R02535, EC 1.14.17.1). Catalysed by dopamine beta-monooxygenase: DBH (112677400).
(4) L-Noradrenaline <=> L-Adrenaline. S-Adenosyl-L-methionine + L-Noradrenaline <=> S-Adenosyl-L-homocysteine + L-Adrenaline (R02533, EC 2.1.1.28). Catalysed by phenylethanolamine N-methyltransferase: PNMT (112655419).

[Coenzyme A biosynthesis, pantothenate => CoA (module M00120, complete in this genome)]
(1) Pantothenate <=> D-4'-Phosphopantothenate. ATP + Pantothenate <=> ADP + D-4'-Phosphopantothenate (R03018, EC 2.7.1.33). Catalysed by type II pantothenate kinase: PANK3 (112651463), PANK1 (112672034), PANK2 (112673647).
(2) D-4'-Phosphopantothenate <=> (R)-4'-Phosphopantothenoyl-L-cysteine. ATP + D-4'-Phosphopantothenate + L-Cysteine <=> AMP + Diphosphate + (R)-4'-Phosphopantothenoyl-L-cysteine (R04230, EC 6.3.2.51). Catalysed by phosphopantothenate---cysteine ligase (ATP): PPCS (112642265).
(3) (R)-4'-Phosphopantothenoyl-L-cysteine <=> Pantetheine 4'-phosphate. (R)-4'-Phosphopantothenoyl-L-cysteine <=> Pantetheine 4'-phosphate + CO2 (R03269, EC 4.1.1.36). Catalysed by phosphopantothenoylcysteine decarboxylase: PPCDC (112675568).
(4) Pantetheine 4'-phosphate <=> Dephospho-CoA. ATP + Pantetheine 4'-phosphate <=> Diphosphate + Dephospho-CoA (R03035, EC 2.7.7.3). Catalysed by phosphopantetheine adenylyltransferase / dephospho-CoA kinase: COASY (112655381).
(5) Dephospho-CoA <=> CoA. ATP + Dephospho-CoA <=> ADP + CoA (R00130, EC 2.7.1.24). Catalysed by phosphopantetheine adenylyltransferase / dephospho-CoA kinase: COASY.

[Sphingosine biosynthesis (module M00099, complete in this genome)]
(1) Palmitoyl-CoA <=> 3-Dehydrosphinganine. Palmitoyl-CoA + L-Serine <=> 3-Dehydrosphinganine + CoA + CO2 (R01281, EC 2.3.1.50). Catalysed by serine palmitoyltransferase: SPTLC1 (112644839), SPTLC2 (112656932), SPTLC3 (112673579).
(2) 3-Dehydrosphinganine <=> Sphinganine. Sphinganine + NADP+ <=> 3-Dehydrosphinganine + NADPH + H+ (R02978, EC 1.1.1.102). Catalysed by 3-dehydrosphinganine reductase: KDSR (112644025).
(3) Sphinganine <=> Dihydroceramide. Acyl-CoA + Sphinganine <=> CoA + Dihydroceramide (R06517, EC 2.3.1.291, 2.3.1.297, 2.3.1.298, 2.3.1.299). Catalysed by sphingoid base N-stearoyltransferase: CERS1 (112666914); sphingoid base N-palmitoyltransferase: CERS6 (112668042), CERS5 (112678319); very-long-chain ceramide synthase: CERS2 (112663997), CERS4 (112666409); very-long-chain ceramide synthase / ultra-long-chain ceramide synthase: CERS3 (112653663).
(4) Dihydroceramide <=> N-Acylsphingosine. Dihydroceramide + 2 Ferrocytochrome b5 + Oxygen + 2 H+ <=> N-Acylsphingosine + 2 Ferricytochrome b5 + 2 H2O (R06519, EC 1.14.19.17). Catalysed by sphingolipid 4-desaturase/C4-monooxygenase: DEGS1 (112648843), DEGS2 (112658000).
(5) N-Acylsphingosine <=> Sphingosine. N-Acylsphingosine + H2O <=> Fatty acid + Sphingosine (R01494, EC 3.5.1.23). Catalysed by alkaline ceramidase: ACER2 (112649808), ACER1 (112666366); acid ceramidase: ASAH1 (112672246); neutral ceramidase: 112656250.

[N-glycan precursor trimming (module M00073, complete in this genome)]
(1) (Glc)3 (GlcNAc)2 (Man)9 (Asn)1 <=> (Glc)2 (GlcNAc)2 (Man)9 (Asn)1. H2O + G00009 <=> beta-D-Glucose + G00171 (R05979, EC 3.2.1.106). Catalysed by mannosyl-oligosaccharide glucosidase: MOGS (112664244).
(2) (Glc)2 (GlcNAc)2 (Man)9 (Asn)1 <=> (Glc)1 (GlcNAc)2 (Man)9 (Asn)1. H2O + G00171 <=> D-Glucose + G00010 (R05980, EC 3.2.1.207). Catalysed by mannosyl-oligosaccharide alpha-1,3-glucosidase: GANAB (112659231).
(3) (Glc)1 (GlcNAc)2 (Man)9 (Asn)1 <=> (GlcNAc)2 (Man)9 (Asn)1. H2O + G00010 <=> D-Glucose + G00011 (R05981, EC 3.2.1.207). Catalysed by mannosyl-oligosaccharide alpha-1,3-glucosidase: GANAB.
(4) (GlcNAc)2 (Man)9 (Asn)1 <=> (GlcNAc)2 (Man)8 (Asn)1. H2O + G00011 <=> D-Mannose + G10694 (R06722, EC 3.2.1.209). Catalysed by endoplasmic reticulum Man9GlcNAc2 1,2-alpha-mannosidase: 112677479, 112677480.
(5) (GlcNAc)2 (Man)8 (Asn)1 <=> (GlcNAc)2 (Man)5 (Asn)1. G10694 + 3 H2O <=> G00012 + 3 D-Mannose (R12479, EC 3.2.1.113). Catalysed by mannosyl-oligosaccharide alpha-1,2-mannosidase: MAN1A1 (112644492), MAN1C1 (112660669), MAN1A2 (112664128).

[Keratan sulfate degradation (module M00079, complete in this genome)]
(1) Keratan sulfate <=> (Gal)2 (GlcNAc)2 (S)3. Reaction R07805. No gene is listed for this step.
(2) (Gal)2 (GlcNAc)2 (S)3 <=> (Gal)2 (GlcNAc)2 (S)2. G01945 + H2O <=> G01977 + Sulfate (R07806, EC 3.1.6.4). Catalysed by N-acetylgalactosamine-6-sulfatase: GALNS (112646823).
(3) (Gal)2 (GlcNAc)2 (S)2 <=> (Gal)1 (GlcNAc)2 (S)2. G01977 + H2O <=> G13073 + D-Galactose (R07807, EC 3.2.1.23). Catalysed by beta-galactosidase: GLB1 (112668803).
(4) (Gal)1 (GlcNAc)2 (S)2 <=> (Gal)1 (GlcNAc)2 (S)1. G13073 + H2O <=> G13074 + Sulfate (R07808, EC 3.1.6.14). Catalysed by N-acetylglucosamine-6-sulfatase: GNS.
(5) (Gal)1 (GlcNAc)2 (S)1 <=> (Gal)1 (GlcNAc)1 (S)1. G13074 + H2O <=> G01391 + N-Acetyl-D-glucosamine (R07809, EC 3.2.1.52). Catalysed by hexosaminidase: HEXB (112660490), HEXA (112675639).
  Alternative to steps 4-5: (Gal)1 (GlcNAc)2 (S)2 <=> (Gal)1 (GlcNAc)1 (S)1. G13073 + H2O <=> G01391 + N-Acetyl-D-glucosamine 6-sulfate (R07810, EC 3.2.1.52). Catalysed by hexosaminidase: HEXB, HEXA.

[Molybdenum cofactor biosynthesis, GTP => molybdenum cofactor (module M00880, complete in this genome)]
(1) GTP <=> (8S)-3',8-Cyclo-7,8-dihydroguanosine 5'-triphosphate. GTP + S-Adenosyl-L-methionine + Reduced acceptor <=> (8S)-3',8-Cyclo-7,8-dihydroguanosine 5'-triphosphate + 5'-Deoxyadenosine + L-Methionine + Acceptor (R09394, EC 4.1.99.22). Catalysed by GTP 3',8-cyclase / cyclic pyranopterin monophosphate synthase: MOCS1 (112641546).
(2) (8S)-3',8-Cyclo-7,8-dihydroguanosine 5'-triphosphate <=> Precursor Z. (8S)-3',8-Cyclo-7,8-dihydroguanosine 5'-triphosphate + H2O <=> Precursor Z + Diphosphate (R11372, EC 4.6.1.17). Catalysed by GTP 3',8-cyclase / cyclic pyranopterin monophosphate synthase: MOCS1.
(3) Precursor Z <=> Molybdopterin. Precursor Z + 2 Thiocarboxy-[sulfur-carrier protein] <=> Molybdopterin + 2 Sulfur-carrier protein (R09395, EC 2.8.1.12). Catalysed by molybdopterin synthase catalytic subunit: MOCS2 (112651979).
(4) Molybdopterin <=> Adenylated molybdopterin. ATP + Molybdopterin <=> Diphosphate + Adenylated molybdopterin (R09726, EC 2.7.7.75). Catalysed by gephyrin: GPHN (112658047).
(5) Adenylated molybdopterin <=> Molybdoenzyme molybdenum cofactor. Adenylated molybdopterin + Molybdate <=> Molybdoenzyme molybdenum cofactor + AMP + H2O (R09735, EC 2.10.1.1). Catalysed by gephyrin: GPHN.

[Guanine ribonucleotide degradation, GMP => Urate (module M00959, complete in this genome)]
(1) GMP <=> Guanosine. GMP + H2O <=> Guanosine + Orthophosphate (R01227, EC 3.1.3.5). Catalysed by 5'-nucleotidase: NT5C1A, NT5M, 112654699, NT5C1B, NT5C2, NT5C; 5'-nucleotidase: NT5E.
(2) Guanosine <=> Guanine. Guanosine + Orthophosphate <=> Guanine + alpha-D-Ribose 1-phosphate (R02147, EC 2.4.2.1). Catalysed by purine-nucleoside phosphorylase: PNP; purine-nucleoside/S-methyl-5'-thioadenosine phosphorylase / adenosine deaminase: LACC1.
(3) Guanine <=> Xanthine. Guanine + H2O <=> Xanthine + Ammonia (R01676, EC 3.5.4.3). Catalysed by guanine deaminase: GDA (112644724).
(4) Xanthine <=> Urate. Reaction R02103 (XDH), as in step 7 of module M00958. Alternatively: Reaction R02107 (XDH), as in step 7 of module M00958.

[Thyroid hormone biosynthesis, tyrosine => triiodothyronine/thyroxine (module M00043, complete in this genome)]
(1) L-Tyrosine <=> 3-Iodo-L-tyrosine. Hydroiodic acid + 3-Iodo-L-tyrosine <=> Iodine + L-Tyrosine (R03539, EC 1.11.1.8). Catalysed by thyroid peroxidase: TPO (112664926).
(2) 3-Iodo-L-tyrosine <=> 3,5-Diiodo-L-tyrosine. Hydroiodic acid + 3,5-Diiodo-L-tyrosine <=> 3-Iodo-L-tyrosine + Iodine (R03973, EC 1.11.1.8). Catalysed by thyroid peroxidase: TPO.
(3) 3,5-Diiodo-L-tyrosine <=> Triiodothyronine. 3-Iodo-L-tyrosine + 3,5-Diiodo-L-tyrosine + Hydrogen peroxide <=> Triiodothyronine + Dehydroalanine + 2 H2O (R03953, EC 1.11.1.8). Catalysed by thyroid peroxidase: TPO.
(4) From the product of step 2: 3,5-Diiodo-L-tyrosine <=> Thyroxine. 2 3,5-Diiodo-L-tyrosine + Hydrogen peroxide <=> Thyroxine + Dehydroalanine + 2 H2O (R03208, EC 1.11.1.8). Catalysed by thyroid peroxidase: TPO.

[Methionine degradation (module M00035, complete in this genome)]
(1) L-Methionine <=> S-Adenosyl-L-methionine. Reaction R00177 (MAT1A, MAT2B, MAT2A), as in step 1 of module M00034.
(2) S-Adenosyl-L-methionine <=> S-Adenosyl-L-homocysteine. S-Adenosyl-L-methionine + DNA cytosine <=> S-Adenosyl-L-homocysteine + 5-Methylcytosine in DNA (R04858, EC 2.1.1.37). Catalysed by DNA (cytosine-5)-methyltransferase 1: DNMT1 (112666489); DNA (cytosine-5)-methyltransferase 3: DNMT3A (112664687).
(3) S-Adenosyl-L-homocysteine <=> L-Homocysteine. S-Adenosyl-L-homocysteine + H2O <=> Adenosine + L-Homocysteine (R00192, EC 3.13.2.1). Catalysed by adenosylhomocysteinase: AHCYL1 (112640694), AHCY (112673837), AHCYL2 (112675073).
(4) L-Serine + L-Homocysteine <=> L-Cystathionine. L-Serine + L-Homocysteine <=> L-Cystathionine + H2O (R01290, EC 4.2.1.22). Catalysed by cystathionine beta-synthase: CBS (112651104).

[Adenine ribonucleotide biosynthesis, IMP => ADP,ATP (module M00049, complete in this genome)]
(1) IMP <=> N6-(1,2-Dicarboxyethyl)-AMP. GTP + IMP + L-Aspartate <=> GDP + Orthophosphate + N6-(1,2-Dicarboxyethyl)-AMP (R01135, EC 6.3.4.4). Catalysed by adenylosuccinate synthase: ADSS2 (112648757), ADSS1 (112658032).
(2) N6-(1,2-Dicarboxyethyl)-AMP <=> AMP. N6-(1,2-Dicarboxyethyl)-AMP <=> Fumarate + AMP (R01083, EC 4.3.2.2). Catalysed by adenylosuccinate lyase: ADSL.
(3) AMP => ADP. ATP + AMP <=> 2 ADP (R00127, EC 2.7.4.3). Catalysed by adenylate kinase: AK5 (112641025), 112643220, AK4 (112647174), AK7 (112657115), AK2 (112660013), 112666378, AK1 (112677251), AK8 (112677369); adenylate kinase: AK6 (112660180), 112667749; adenylate/nucleoside-diphosphate kinase: AK9. Alternatively: Nucleoside triphosphate + AMP <=> NDP + ADP (R00333, EC 2.7.4.10). Catalysed by nucleoside-triphosphate--adenylate kinase: AK3 (112644811), 112648104, 112652959, 112659678, 112665593, 118355798, 125755816.
(4) ADP <=> ATP. ATP + NDP <=> ADP + Nucleoside triphosphate (R00331, EC 2.7.4.6). Catalysed by nucleoside-diphosphate kinase: NME4, 112641977, 112645653, 112646098, 112655276, 112655277, 112657178, NME7, NME6, 112667415, 112678922, NME3; adenylate/nucleoside-diphosphate kinase: AK9.

[Inositol phosphate metabolism, PI=> PIP2 => Ins(1,4,5)P3 => Ins(1,3,4,5)P4 (module M00130, complete in this genome)]
(1) 1-Phosphatidyl-D-myo-inositol <=> 1-Phosphatidyl-1D-myo-inositol 4-phosphate. ATP + 1-Phosphatidyl-D-myo-inositol <=> ADP + 1-Phosphatidyl-1D-myo-inositol 4-phosphate (R03361, EC 2.7.1.67). Catalysed by phosphatidylinositol 4-kinase A: PI4KA (112677016); phosphatidylinositol 4-kinase type 2: PI4K2B (112653373), PI4K2A (112672147); phosphatidylinositol 4-kinase B: PI4KB (112663970).
(2) 1-Phosphatidyl-1D-myo-inositol 4-phosphate <=> 1-Phosphatidyl-D-myo-inositol 4,5-bisphosphate. ATP + 1-Phosphatidyl-1D-myo-inositol 4-phosphate <=> ADP + 1-Phosphatidyl-D-myo-inositol 4,5-bisphosphate (R03469, EC 2.7.1.68). Catalysed by 1-phosphatidylinositol-4-phosphate 5-kinase: PIP5K1B (112644758), PIP5K1A (112663971), PIP5K1C (112666280); phosphatidylinositol-4-phosphate 5-kinase-like protein 1: PIP5KL1 (112677253).
(3) 1-Phosphatidyl-D-myo-inositol 4,5-bisphosphate <=> D-myo-Inositol 1,4,5-trisphosphate. 1-Phosphatidyl-D-myo-inositol 4,5-bisphosphate + H2O <=> D-myo-Inositol 1,4,5-trisphosphate + 1,2-Diacyl-sn-glycerol (R03435, EC 3.1.4.11). Catalysed by phosphatidylinositol phospholipase C, gamma-1: PLCG1 (112673956); phosphatidylinositol phospholipase C, delta: PLCD3 (112655569), PLCD4 (112656451), PLCD1 (112668762); phosphatidylinositol phospholipase C, beta: PLCB3 (112659377), PLCB4 (112673608), PLCB1 (112673609), PLCB2 (112676127); phosphatidylinositol phospholipase C, gamma-2: PLCG2 (112646723); phosphatidylinositol phospholipase C, epsilon: PLCE1 (112672092); phosphatidylinositol phospholipase C, zeta: PLCZ1 (112665456); phosphatidylinositol phospholipase C, eta: PLCH2 (112646970), PLCH1 (112652501).
(4) D-myo-Inositol 1,4,5-trisphosphate <=> 1D-myo-Inositol 1,3,4,5-tetrakisphosphate. ATP + D-myo-Inositol 1,4,5-trisphosphate <=> ADP + 1D-myo-Inositol 1,3,4,5-tetrakisphosphate (R03433, EC 2.7.1.127). Catalysed by 1D-myo-inositol-triphosphate 3-kinase: ITPKC (112645446), ITPKB (112648802), ITPKA (112676086).

[Inositol phosphate metabolism, Ins(1,3,4,5)P4 => Ins(1,3,4)P3 => myo-inositol (module M00131, complete in this genome)]
(1) 1D-myo-Inositol 1,3,4,5-tetrakisphosphate <=> 1D-myo-Inositol 1,3,4-trisphosphate. 1D-myo-Inositol 1,3,4,5-tetrakisphosphate + H2O <=> 1D-myo-Inositol 1,3,4-trisphosphate + Orthophosphate (R03430, EC 3.1.3.56). Catalysed by inositol polyphosphate 5-phosphatase INPP5A: INPP5A (112672530); inositol polyphosphate 5-phosphatase INPP5J/K: INPP5J (112676827), INPP5K (112677580).
(2) 1D-myo-Inositol 1,3,4-trisphosphate <=> D-myo-Inositol 3,4-bisphosphate. 1D-myo-Inositol 1,3,4-trisphosphate + H2O <=> D-myo-Inositol 3,4-bisphosphate + Orthophosphate (R03427, EC 3.1.3.57). Catalysed by inositol polyphosphate 1-phosphatase: INPP1 (112656285).
(3) D-myo-Inositol 3,4-bisphosphate <=> 1D-myo-Inositol 3-phosphate. D-myo-Inositol 3,4-bisphosphate + H2O <=> 1D-myo-Inositol 3-phosphate + Orthophosphate (R04372, EC 3.1.3.66). Catalysed by inositol polyphosphate-4-phosphatase: INPP4B (112669322), INPP4A (112670583).
(4) 1D-myo-Inositol 3-phosphate <=> myo-Inositol. 1D-myo-Inositol 3-phosphate + H2O <=> myo-Inositol + Orthophosphate (R01187, EC 3.1.3.25). Catalysed by myo-inositol-1(or 4)-monophosphatase: IMPA2 (112648099), IMPA1 (112650662).

[Glycosaminoglycan biosynthesis, linkage tetrasaccharide (module M00057, complete in this genome)]
(1) [Protein]-L-serine <=> (Xyl)1 (Ser)1. UDP-D-xylose + [Protein]-L-serine <=> UDP + G00154 (R05925, EC 2.4.2.26). Catalysed by protein xylosyltransferase: XYLT1 (112640325), XYLT2 (112655134).
(2) (Xyl)1 (Ser)1 <=> (Gal)1 (Xyl)1 (Ser)1. UDP-D-galactose + G00154 <=> UDP + G00155 (R05926, EC 2.4.1.133). Catalysed by xylosylprotein 4-beta-galactosyltransferase: B4GALT7 (112659628).
(3) (Gal)1 (Xyl)1 (Ser)1 <=> (Gal)2 (Xyl)1 (Ser)1. UDP-D-galactose + G00155 <=> UDP + G00156 (R05927, EC 2.4.1.134). Catalysed by galactosylxylosylprotein 3-beta-galactosyltransferase: B3GALT6 (112647021).
(4) (Gal)2 (Xyl)1 (Ser)1 <=> (Gal)2 (GlcA)1 (Xyl)1 (Ser)1. UDP-D-glucuronate + G00156 <=> UDP + G00157 (R05928, EC 2.4.1.135). Catalysed by galactosylgalactosylxylosylprotein 3-beta-glucuronosyltransferase 3: B3GAT3 (112659540).
